# Lipopolysaccharide biosynthesis - Shigella flexneri 8401 (serotype 5b)
KEGG pathway sfv00540
Organism: Shigella flexneri 8401 (serotype 5b) (Prokaryotes > Bacteria > Enterobacteria > Shigella)
Genes are placed on KEGG's reference pathway by orthology. The organism may not use every step.
Class: Metabolism > Glycan biosynthesis and metabolism

Lipopolysaccharide (LPS) is the major component of the outer membrane of Gram-negative bacteria consisting of three domains: a hydrophobic anchor called lipid A, a non-repeating core oligosaccharide (OS) and a repetitive glycan polymer called O-antigen or O-polysaccharide (O-PS). The enzymes for the biosynthesis of lipid A are well conserved among Gram-negative bacterial species. The core OS connecting lipid A with O-antigen is divided into inner and outer parts. Five core types, K-12 and R1-R4, are identified in Escherichia coli, with the common inner part composed of Kdo (ketodeoxyoctulosonic acid) and Hep (heptose) residues and the outer part made of various sugar residues. O-antigen is the most variable part used for serotyping of pathogenic Escherichia coli, where about 170 types are known. All three domains are involved in toxicity, pathogenicity, antimicrobial resistance and other activities.

KDO2-lipid A biosynthesis, Raetz pathway, LpxL-LpxM type (module M00060, complete in this genome):
(1) UDP-N-acetyl-alpha-D-glucosamine => UDP-3-O-(3-hydroxytetradecanoyl)-N-acetylglucosamine. (3R)-3-Hydroxytetradecanoyl-[acyl-carrier protein] + UDP-N-acetyl-alpha-D-glucosamine <=> Acyl-carrier protein + UDP-3-O-(3-hydroxytetradecanoyl)-N-acetylglucosamine (R04567, EC 2.3.1.129). Catalysed by UDP-N-acetylglucosamine acyltransferase: lpxA (SFV_0164).
(2) UDP-3-O-(3-hydroxytetradecanoyl)-N-acetylglucosamine => UDP-3-O-(3-hydroxytetradecanoyl)-D-glucosamine. UDP-3-O-(3-hydroxytetradecanoyl)-N-acetylglucosamine + H2O <=> UDP-3-O-(3-hydroxytetradecanoyl)-D-glucosamine + Acetate (R04587, EC 3.5.1.108). Catalysed by UDP-3-O-[3-hydroxymyristoyl] N-acetylglucosamine deacetylase: lpxC (SFV_0089).
(3) UDP-3-O-(3-hydroxytetradecanoyl)-D-glucosamine => UDP-2,3-bis(3-hydroxytetradecanoyl)glucosamine. UDP-3-O-(3-hydroxytetradecanoyl)-D-glucosamine + (3R)-3-Hydroxytetradecanoyl-[acyl-carrier protein] <=> UDP-2,3-bis(3-hydroxytetradecanoyl)glucosamine + Acyl-carrier protein (R04550, EC 2.3.1.191). Catalysed by UDP-3-O-[3-hydroxymyristoyl] glucosamine N-acyltransferase: lpxD (SFV_0162).
(4) UDP-2,3-bis(3-hydroxytetradecanoyl)glucosamine => Lipid X. UDP-2,3-bis(3-hydroxytetradecanoyl)glucosamine + H2O <=> UMP + Lipid X (R04549, EC 3.6.1.54). Catalysed by UDP-2,3-diacylglucosamine hydrolase: ybbF (SFV_0482).
(5) UDP-2,3-bis(3-hydroxytetradecanoyl)glucosamine + Lipid X => Lipid A disaccharide. UDP-2,3-bis(3-hydroxytetradecanoyl)glucosamine + Lipid X <=> UDP + Lipid A disaccharide (R04606, EC 2.4.1.182). Catalysed by lipid-A-disaccharide synthase: lpxB (SFV_0165).
(6) Lipid A disaccharide => 2,3,2'3'-Tetrakis(3-hydroxytetradecanoyl)-D-glucosaminyl-1,6-beta-D-glucosamine 1,4'-bisphosphate. ATP + Lipid A disaccharide <=> ADP + 2,3,2'3'-Tetrakis(3-hydroxytetradecanoyl)-D-glucosaminyl-1,6-beta-D-glucosamine 1,4'-bisphosphate (R04657, EC 2.7.1.130). Catalysed by tetraacyldisaccharide 4'-kinase: ycaH (SFV_0916).
(7) 2,3,2'3'-Tetrakis(3-hydroxytetradecanoyl)-D-glucosaminyl-1,6-beta-D-glucosamine 1,4'-bisphosphate => 3-Deoxy-D-manno-octulosonyl-lipid IV(A). 2,3,2'3'-Tetrakis(3-hydroxytetradecanoyl)-D-glucosaminyl-1,6-beta-D-glucosamine 1,4'-bisphosphate + CMP-3-deoxy-D-manno-octulosonate <=> 3-Deoxy-D-manno-octulosonyl-lipid IV(A) + CMP (R04658, EC 2.4.99.12). Catalysed by 3-deoxy-D-manno-octulosonic-acid transferase: kdtA (SFV_3896).
(8) 3-Deoxy-D-manno-octulosonyl-lipid IV(A) => KDO2-lipid IVA. 3-Deoxy-D-manno-octulosonyl-lipid IV(A) + CMP-3-deoxy-D-manno-octulosonate <=> KDO2-lipid IVA + CMP (R05074, EC 2.4.99.13). Catalysed by 3-deoxy-D-manno-octulosonic-acid transferase: kdtA.
(9) KDO2-lipid IVA => Lauroyl-KDO2-lipid IV(A). Dodecanoyl-[acyl-carrier protein] + KDO2-lipid IVA <=> Lauroyl-KDO2-lipid IV(A) + Acyl-carrier protein (R05146, EC 2.3.1.241). Catalysed by Kdo2-lipid IVA lauroyltransferase/acyltransferase: htrB (SFV_1077).
(10) Lauroyl-KDO2-lipid IV(A) => KDO2-lipid A. Tetradecanoyl-[acp] + Lauroyl-KDO2-lipid IV(A) <=> KDO2-lipid A + Acyl-carrier protein (R05075, EC 2.3.1.243). Catalysed by lauroyl-Kdo2-lipid IVA myristoyltransferase: msbB (SFV_1857).

Further reactions:
* 1-Dephospho-KDO2-lipid A => 1-PEtN-KDO2-lipid A. Phosphatidylethanolamine + 1-Dephospho-KDO2-lipid A <=> Diacylglycerol + 1-PEtN-KDO2-lipid A (R12202, EC 2.7.8.43). Catalysed by lipid A ethanolaminephosphotransferase: yjdB (SFV_4116).
* Undecaprenyl phosphate alpha-L-Ara4N + 2,3,2'3'-Tetrakis(3-hydroxytetradecanoyl)-D-glucosaminyl-1,6-beta-D-glucosamine 1,4'-bisphosphate => Lipid IIA. Undecaprenyl phosphate alpha-L-Ara4N + 2,3,2'3'-Tetrakis(3-hydroxytetradecanoyl)-D-glucosaminyl-1,6-beta-D-glucosamine 1,4'-bisphosphate <=> Lipid IIA + di-trans,poly-cis-Undecaprenyl phosphate (R09773, EC 2.4.2.43). Catalysed by 4-amino-4-deoxy-L-arabinose transferase: SFV_2327.
* Lipid IIA => Lipid IIB. Palmitoylphosphatidylcholine + Lipid IIA <=> 2-Acyl-sn-glycero-3-phosphocholine + Lipid IIB (R12206, EC 2.3.1.251). Catalysed by lipid IVA palmitoyltransferase: crcA (SFV_0703).
* 2,3,2'3'-Tetrakis(3-hydroxytetradecanoyl)-D-glucosaminyl-1,6-beta-D-glucosamine 1,4'-bisphosphate => Lipid IVB. Palmitoylphosphatidylcholine + 2,3,2'3'-Tetrakis(3-hydroxytetradecanoyl)-D-glucosaminyl-1,6-beta-D-glucosamine 1,4'-bisphosphate <=> 2-Acyl-sn-glycero-3-phosphocholine + Lipid IVB (R12187, EC 2.3.1.251). Catalysed by lipid IVA palmitoyltransferase: crcA.
* Undecaprenyl phosphate alpha-L-Ara4N + Lipid IVB => Lipid IIB. Undecaprenyl phosphate alpha-L-Ara4N + Lipid IVB <=> Lipid IIB + di-trans,poly-cis-Undecaprenyl phosphate (R12207, EC 2.4.2.43). Catalysed by 4-amino-4-deoxy-L-arabinose transferase: SFV_2327.
* Deacyl-lipid IVA => Deacyl-lipid IVB. Palmitoylphosphatidylcholine + Deacyl-lipid IVA <=> 2-Acyl-sn-glycero-3-phosphocholine + Deacyl-lipid IVB (R12200, EC 2.3.1.251). Catalysed by lipid IVA palmitoyltransferase: crcA.
* KDO2-lipid IVA => (9Z)-Hexadec-9-enoyl-KDO2-lipid IV(A). Hexadecenoyl-[acyl-carrier protein] + KDO2-lipid IVA <=> (9Z)-Hexadec-9-enoyl-KDO2-lipid IV(A) + Acyl-carrier protein (R10906, EC 2.3.1.242). Catalysed by KDO2-lipid IV(A) palmitoleoyltransferase: ddg (SFV_2436).
* (9Z)-Hexadec-9-enoyl-KDO2-lipid IV(A) => Palmitoleoyl-myristoyl-KDO2-lipid A. Tetradecanoyl-[acp] + (9Z)-Hexadec-9-enoyl-KDO2-lipid IV(A) <=> Palmitoleoyl-myristoyl-KDO2-lipid A + Acyl-carrier protein (R12197, EC 2.3.1.243). Catalysed by lauroyl-Kdo2-lipid IVA myristoyltransferase: msbB.
* Undecaprenyl phosphate alpha-L-Ara4N + KDO2-lipid A => alpha-Kdo-(2->4)-alpha-Kdo-(2->6)-[4-P-L-Ara4N]-lipid A. KDO2-lipid A + Undecaprenyl phosphate alpha-L-Ara4N <=> alpha-Kdo-(2->4)-alpha-Kdo-(2->6)-[4-P-L-Ara4N]-lipid A + di-trans,poly-cis-Undecaprenyl phosphate (R09781, EC 2.4.2.43). Catalysed by 4-amino-4-deoxy-L-arabinose transferase: SFV_2327.
* KDO2-lipid A => KDO2-lipid A 1-diphosphate. di-trans,poly-cis-Undecaprenyl diphosphate + KDO2-lipid A <=> di-trans,poly-cis-Undecaprenyl phosphate + KDO2-lipid A 1-diphosphate (R11186, EC 2.7.4.29). Catalysed by Kdo2-lipid A phosphotransferase: SFV_2252.
* KDO2-lipid A => PEtN-KDO2-lipid A. Phosphatidylethanolamine + KDO2-lipid A <=> 1,2-Diacyl-sn-glycerol + PEtN-KDO2-lipid A (R11204, EC 2.7.8.42). Catalysed by KDO II ethanolaminephosphotransferase: yhjW (SFV_3541).
* KDO2-lipid A => KDO2-lipid A 1-(2-aminoethyl diphosphate). Phosphatidylethanolamine + KDO2-lipid A <=> Diacylglycerol + KDO2-lipid A 1-(2-aminoethyl diphosphate) (R11555, EC 2.7.8.43). Catalysed by lipid A ethanolaminephosphotransferase: yjdB.
* KDO2-lipid A 1-(2-aminoethyl diphosphate) => KDO2-lipid A 1,4'-bis(2-aminoethyl diphosphate). Phosphatidylethanolamine + KDO2-lipid A 1-(2-aminoethyl diphosphate) <=> Diacylglycerol + KDO2-lipid A 1,4'-bis(2-aminoethyl diphosphate) (R11557, EC 2.7.8.43). Catalysed by lipid A ethanolaminephosphotransferase: yjdB.
* KDO2-lipid A => C16-KDO2-lipid A. Palmitoylphosphatidylcholine + KDO2-lipid A <=> 2-Acyl-sn-glycero-3-phosphocholine + C16-KDO2-lipid A (R12211, EC 2.3.1.251). Catalysed by lipid IVA palmitoyltransferase: crcA.
* Octadecanoyl-[acyl-carrier protein] + H. pylori KDO2-lipid IVA <=> Stearoyl-KDO2-lipid IVA + Acyl-carrier protein (R12193, EC 2.3.1.-). Catalysed by Kdo2-lipid IVA lauroyltransferase/acyltransferase: htrB.
* 3-Deoxy-D-manno-octulosonyl-lipid IV(A) + CMP-3-deoxy-D-manno-octulosonate <=> Di[3-deoxy-D-manno-octulosonyl]-lipid IV(A) + CMP (R06285, EC 2.4.99.13). Catalysed by 3-deoxy-D-manno-octulosonic-acid transferase: kdtA.

Other genes on the map:
* waaC (SFV_3907): lipopolysaccharide heptosyltransferase-1 [K02841; EC 2.4.99.23]
* waaF (SFV_3908): ADP-heptose--lps heptosyltransferase II [K02843; EC 2.4.99.24]
* waaP (SFV_3901): lipopolysaccharide core biosynthesis protein [K02848; EC 2.7.1.235]
* yijP (SFV_4024): conserved hypothetical protein [K19353; EC 2.7.8.-]
* waaQ (SFV_3899): lipopolysaccharide core biosynthesis protein [K02849; EC 2.4.99.25]
* yibD (SFV_3913): putative regulator [K19354; EC 2.4.1.-]
* waaY (SFV_3903): putative LPS biosynthesis protein [K02850; EC 2.7.1.-]
* waaG (SFV_3900): LPS alpha1,3-glucosyltransferase [K02844; EC 2.4.1.-]
* waaL (SFV_3902): Lipid A-core, surface polymer ligase [K03275; EC 2.4.1.-]
* waaJ (SFV_3904): lipopolysaccharide 1,2-glucosyltransferase [K03279; EC 2.4.1.58]
* waaD (SFV_3905): lipopolysaccharide 1,2-N-acetylglucosaminetransferase [K00713; EC 2.4.1.-]
* waaI (SFV_3906): lipid A-core, surface polymer ligase [K02847; EC 2.4.99.26]

Compounds on the reference map, across all species:
UDP-N-acetyl-alpha-D-glucosamine; Acyl-carrier protein; 3-Deoxy-D-manno-octulosonate; Octadecanoyl-[acyl-carrier protein]; CMP-3-deoxy-D-manno-octulosonate; UDP-2,3-bis(3-hydroxytetradecanoyl)glucosamine; UDP-3-O-(3-hydroxytetradecanoyl)-N-acetylglucosamine; Lipid X; 2,3,2'3'-Tetrakis(3-hydroxytetradecanoyl)-D-glucosaminyl-1,6-beta-D-glucosamine 1,4'-bisphosphate; Lipid A disaccharide; Dodecanoyl-[acyl-carrier protein]; Tetradecanoyl-[acp]; UDP-3-O-(3-hydroxytetradecanoyl)-D-glucosamine; 3-Deoxy-D-manno-octulosonyl-lipid IV(A); KDO2-lipid IVA; KDO2-lipid A; Lauroyl-KDO2-lipid IV(A); ADP-L-glycero-beta-D-manno-heptose; Undecaprenyl phosphate alpha-L-Ara4N; 4-O-Phospho-alpha-Kdo-(2->6)-lipid IVA; Lipid IIA; alpha-Kdo-(2->4)-alpha-Kdo-(2->6)-[4-P-L-Ara4N]-lipid A; (9Z)-Hexadec-9-enoyl-KDO2-lipid IV(A); KDO2-lipid A 1-diphosphate; PEtN-KDO2-lipid A; KDO2-lipid A 1-(2-aminoethyl diphosphate); KDO2-lipid A 1,4'-bis(2-aminoethyl diphosphate); Lipid IVB; Deacyl-lipid IVB; Deacyl-lipid IVA; H. pylori KDO2-lipid A; Palmitoleoyl-myristoyl-KDO2-lipid A; 3'-O-Deacylated KDO2-lipid A; C16-KDO2-lipid A; 1-Dephospho-KDO2-lipid A; 1-PEtN-KDO2-lipid A; 1-PEtN-KDO-lipid A; 4'-Dephosphorylated 1-PEtN-KDO-lipid A; H. pylori KDO-lipid A; Stearoyl-KDO2-lipid IVA; Lipid IIB; (S)-2-Hydroxymyristate-modified lipid A; H. pylori KDO2-lipid IVA

Modules complete in this genome:
* KDO2-lipid A biosynthesis, Raetz pathway, LpxL-LpxM type (M00060)

Related pathways:
* Amino sugar and nucleotide sugar metabolism; Biosynthesis of various nucleotide sugars
